Path2Models BMID000000142728: Atrazine degradation
Organism: Mycobacterium chubuense (strain NBB4)
1 reaction and 3 genes.
The model assigns no subsystems; reactions are grouped by the KEGG pathway of their KEGG reaction, so a group may be only a fragment of its pathway. Arrows are two-way because the pipeline did not curate directions.

reaction | equation | compartment | EC | gene rule | PMID
MNXR5297_i: Urea amidohydrolase | 2 H(+) + urea + H2O <-> CO(2) + 2 NH4(+) | intracellular | 3.5.1.5 | Mycch_2796 or Mycch_2797 or Mycch_2798 | -

Genes: Mycch_2796, Mycch_2797, Mycch_2798